SRR9219842.asm1 (Gibbons-Lab/2021_microbiome_course_data): Amino Acid Metabolism
Organism: an organism or community that the file does not name
59 reactions and 30 genes.
The model file names no subsystems; reactions are grouped by the subsystem or pathway that their identifiers have in BiGG, VMH, KEGG or MetaCyc, so a group may be only a fragment of its pathway.

- (S)-2-Acetolactate → 2-Oxo-3-hydroxyisovalerate in the cytosol. 2-Acetolactate methylmutase, encoded by k141_343_4.
- (R)-2,3-Dihydroxy-3-methylbutanoate + NADP+ ⇌ 2-Oxo-3-hydroxyisovalerate + H+ + NADPH in the cytosol. (R)-2,3-Dihydroxy-3-methylbutanoate:NADP+ oxidoreductase, encoded by k141_343_4.
- 2 methylbutyraldehyde + H2O + NAD+ ⇌ 2 methyl butanoic acid + 2 H+ + NADH in the cytosol. 2 methylbutanal dehydrogenase acid forming, no gene assigned.
- (S)-2-Acetolactate + Thiamine diphosphate ⇌ Hydroxy ethyl Thiamin diphosphate + Pyruvate in the cytosol. Acetolactate synthase (EC 2.2.1.6), encoded by k141_652_5.
- O-Acetyl-L-serine + Reduced thioredoxin + Thiosulfate → Acetate + L-Cysteine + Sulfite + Oxidized thioredoxin + H+ in the cytosol. O3-Acetyl-L-serine acetate-lyase (adding hydrogen sulfide), encoded by k141_967_5.
- 2-Oxoglutarate + L-Cysteine → L-Glutamate + Mercaptopyruvate in the cytosol. Aspartate transaminase, encoded by k141_703_37.
- Ala L glu L + H2O ⇌ L-Alanine + L-Glutamate in the cytosol. Aminopeptidase, encoded by k141_703_121.
- L-Alanine + H2O + NAD+ → H+ + NADH + Ammonium + Pyruvate in the cytosol. L-alanine dehydrogenase (EC 1.4.1.1), encoded by k141_202_2.
- Ala-Gln + H2O ⇌ L-Alanine + L-Glutamine in the cytosol. Aminopeptidase, encoded by k141_703_121.
- Ala L asp L + H2O ⇌ L-Alanine + L-Aspartate in the cytosol. Aminopeptidase, encoded by k141_703_121.
- H2O + H+ + Met L ala L C8H16N2O3S ⇌ L-Alanine + L-Methionine in the cytosol. Aminopeptidase, encoded by k141_703_121.
- Ala-L-Thr-L + H2O ⇌ L-Alanine + L-Threonine in the cytosol. Aminopeptidase, encoded by k141_703_121.
- L-alanylglycine + H2O ⇌ L-Alanine + Glycine in the cytosol. Aminopeptidase, encoded by k141_703_121.
- Ala-Leu + H2O ⇌ L-Alanine + L-Leucine in the cytosol. Aminopeptidase, encoded by k141_703_121.
- Ala-His + H2O ⇌ L-Alanine + L-Histidine in the cytosol. Aminopeptidase, encoded by k141_703_121.
- Gly-Leu + H2O ⇌ Glycine + L-Leucine + H+ in the cytosol. Gly-Leu aminopeptidase, encoded by k141_703_121.
- Gly asn L + H2O ⇌ L-Asparagine + Glycine in the cytosol. Aminopeptidase, encoded by k141_703_121.
- Gly asp L + H2O ⇌ L-Aspartate + Glycine in the cytosol. Aminopeptidase, encoded by k141_703_121.
- L-Aspartate + ATP + L-Citrulline → AMP + N(omega)-(L-Arginino)succinate + Diphosphate + H+ in the cytosol. Argininosuccinate synthase, reversible, encoded by k141_290_7.
- L-Arogenate + Oxaloacetate ⇌ L-Aspartate + Prephenate + H+ in the cytosol. L-Aspartate 2-oxoglutarate aminotransferase, encoded by k141_1356_4.
- Gly-Gln + H2O ⇌ L-Glutamine + Glycine in the cytosol. Aminopeptidase, encoded by k141_703_121.
- 2 ATP + L-Glutamine + H2O + Bicarbonate → 2 ADP + Carbamoyl phosphate + L-Glutamate + 2 H+ + Phosphate in the cytosol. Carbamoyl-phosphate synthase (glutamine-hydrolysing), encoded by k141_238_104 and k141_238_105.
- Carbamoyl phosphate + Ornithine ⇌ L-Citrulline + H+ + Phosphate in the cytosol. Ornithine carbamoyltransferase, encoded by k141_1074_134.
- Gly glu L + H2O ⇌ L-Glutamate + Glycine in the cytosol. Aminopeptidase, encoded by k141_703_121.
- Gly-Met + H2O ⇌ Glycine + L-Methionine in the cytosol. Aminopeptidase, encoded by k141_703_121.
- Gly-Cys + H2O ⇌ L-Cysteine + Glycine + H+ in the cytosol. Gly-Cys aminopeptidase, encoded by k141_703_121.
- Gly-Phe + H2O ⇌ Glycine + L-Phenylalanine + H+ in the cytosol. Gly-Phe aminopeptidase, encoded by k141_703_121.
- Gly-Tyr + H2O ⇌ Glycine + L-Tyrosine + H+ in the cytosol. Gly-Try aminopeptidase, encoded by k141_703_121.
- H2O + L-Threonine O-3-phosphate ⇌ Phosphate + L-Threonine in the cytosol. Phospho-threonine phosphatase, no gene assigned.
- O-Phospho-L-serine + L-Threonine → L-Serine + L-Threonine O-3-phosphate in the cytosol. Threonine phosphotransferase, encoded by k141_756_91.
- Gly pro L C7H12N2O3 + H2O → Glycine + H+ + L-Proline in the cytosol. Aminopeptidase, encoded by k141_703_121.
- NADP+ + L-Proline → 1-Pyrroline-5-carboxylate + 2 H+ + NADPH in the cytosol. Proline oxidase (L-proline, NADP) (EC 1.5.1.2), encoded by k141_143_29.
- H2O + Proline-histidine-glutamine tripeptide → L-Glutamate + L-Histidine + L-Proline in the cytosol. Aminopeptidase, encoded by k141_703_121.
- H2O + Lysine-glutamine-glycine tripeptide → L-Glutamate + Glycine + L-Lysine in the cytosol. Aminopeptidase, encoded by k141_703_121.
- Glycine-glycine-glutamine tripeptide + H2O → L-Glutamine + 2 Glycine in the cytosol. Aminopeptidase, encoded by k141_703_121.
- H2O + Serine-glutamine-glycine tripeptide → L-Glutamate + Glycine + L-Serine in the cytosol. Aminopeptidase, encoded by k141_703_121.
- 4-Phospho-L-aspartate + NADPH + H+ ⇌ L-Aspartate 4-semialdehyde + NADP+ + Phosphate in the cytosol. Aspartate-semialdehyde dehydrogenase, encoded by k141_377_1.
- L-Aspartate 4-semialdehyde + H+ + NADPH + Putrescine → Carboxyspermidine + H2O + NADP+ in the cytosol. Carboxyspermidine dehydrogenase (EC 1.5.1.43), encoded by k141_828_27.
- Carboxyspermidine + H+ → CO2 + Spermidine in the cytosol. Carboxynorspermidine decarboxylase (EC 4.1.1.96), encoded by k141_568_1.
- O-Acetyl-L-serine + L-Homocysteine → Acetate + L-Cystathionine + H+ in the cytosol. Cystathionine gamma-lyase, encoded by k141_69_7.
- 2-Dehydro-3-deoxy-D-arabino-heptonate 7-phosphate → 3-Dehydroquinate + Phosphate in the cytosol. 3-dehydroquinate synthase, encoded by k141_756_101.
- Acetyl-CoA + 2-Oxoglutarate + H2O + 2 H+ → CoA + 2 Hydroxybutane 1 2 4 tricarboxylate C7H7O7 in the cytosol. Homocitrate synthase, encoded by k141_238_63 or k141_976_2.
- LL-2,6-Diaminoheptanedioate + 2-Oxoglutarate → L-Glutamate + H2O + H+ + 2,3,4,5-Tetrahydrodipicolinate in the cytosol. LL-diaminopimelate aminotransferase (EC 2.6.1.83), encoded by k141_1184_3.
- L-Histidinol + NAD+ → H+ + L-Histidinal + NADH in the cytosol. L-Histidinol NAD oxidoreductase, encoded by k141_206_120.
- H2O + L-Histidinal + NAD+ → 2 H+ + L-Histidine + NADH in the cytosol. L-Histidinal NAD oxidoreductase, encoded by k141_206_120.
- S-Adenosyl-L-homocysteine + H+ + 5 Methyltetrahydropteroyltri L glutamate C25H36N8O12 ⇌ S-Adenosyl-L-methionine + Tetrahydropteroyltri L glutamate C24H34N8O12 in the cytosol. 5-methyltetrahydropteroyltriglutamate methyltransferase, encoded by k141_652_64.
- H2O + 1-(5-Phosphoribosyl)-ATP → Diphosphate + 1-(5-Phosphoribosyl)-AMP + H+ in the cytosol. Phosphoribosyl-ATP pyrophosphatase, encoded by k141_194_2.
- 2-Methylbutanoyl-CoA + Phosphate → 2 methylbutanoyl p + CoA in the cytosol. 2 oxobutanoyl coa phosphotransacetylation, encoded by k141_703_45.
- 2 methylbutanoyl p + ADP → 2 methyl butanoic acid + ATP in the cytosol. 2 methylbutanoyl p acyl kinase, encoded by k141_980_2.
- Isovaleryl-CoA + Phosphate → CoA + Isovaleryl phosphate in the cytosol. Isovaleryl coa phosphotransacetylation, encoded by k141_703_45.
- ADP + Isovaleryl phosphate → 3 methylbutanoic acid + ATP in the cytosol. Isovaleryl p acyl kinase, encoded by k141_980_2.
- Isobutyryl-CoA + Phosphate → CoA + Isobutyryl phosphate in the cytosol. Isobutyryl phosphotransacetylase, encoded by k141_703_45.
- ADP + Isobutyryl phosphate → 2 methylpropanoic acid + ATP in the cytosol. Isobutyryl p acyl kinase, encoded by k141_980_2.
- 2 methylpropanoic acid [cytosol] + H+ [cytosol] ⇌ 2 methylpropanoic acid [extracellular space] + H+ [extracellular space]. 2 methylpropanoic acid transport H symport, no gene assigned.
- L-Glutamate 5-semialdehyde + H2O + NAD+ → L-Glutamate + 2 H+ + NADH in the cytosol. PUTA3 (EC 1.2.1.88, 1.5.1.12), encoded by k141_143_29 or k141_920_6.
- ATP + Shikimate → ADP + Shikimate 5-phosphate + H+ in the cytosol. Shikimate kinase, encoded by k141_1334_7.
- Phosphoenolpyruvate + Shikimate 5-phosphate ⇌ 5-O-(1-Carboxyvinyl)-3-phosphoshikimate + Phosphate in the cytosol. 3-phosphoshikimate 1-carboxyvinyltransferase, encoded by k141_745_125.
- 5-O-(1-Carboxyvinyl)-3-phosphoshikimate → Chorismate + Phosphate in the cytosol. Chorismate synthase, encoded by k141_902_4.
- L-Homoserine + O-Phospho-L-serine → O-Phospho-L-homoserine + L-Serine in the cytosol. Phosphoserine:homoserine phosphotransferase, encoded by k141_756_91.

Genes: k141_343_4, k141_980_2, k141_652_5, k141_967_5, k141_202_2, k141_703_121, k141_290_7, k141_377_1, k141_703_37, k141_238_104, k141_238_105, k141_902_4, k141_568_1, k141_828_27, k141_69_7, k141_756_101, k141_238_63, k141_976_2, k141_1356_4, k141_1184_3, k141_206_120, k141_652_64, k141_1074_134, k141_194_2, k141_143_29, k141_745_125, k141_703_45, k141_920_6, k141_1334_7, k141_756_91